PlantCoreMetabolism v1.3.0 (cropsinsilico/ODE_FBA_Photosynthesis2021): argininebiosynthesisIII
Organism: an organism or community that the file does not name
5 reactions and 8 genes.

1. ACETYLGLUTKIN-RXN:Acetylglutamate kinase (ACETYLGLUTKIN_RXN_p), EC 2.7.2.8
   0.1 H+ + 0.9 ATP + 0.1 aATP + ACETYL-GLU => 0.8 ADP + 0.2 aADP + N-ACETYL-GLUTAMYL-P  (plastid)
   Genes: Glyma.06G074900 or Glyma.04G073800

2. N-ACETYLGLUTPREDUCT-RXN:N-acetyl-γ-glutamyl-phosphate reductase (N_ACETYLGLUTPREDUCT_RXN_p), EC 1.2.1.38
   H+ + N-ACETYL-GLUTAMYL-P + NADPH => NADP + Pi + CPD-469  (plastid)
   Genes: Glyma.08G079000 or Glyma.09G127500

3. ACETYLORNTRANSAM-RXN:Acetylornithine aminotransferase (ACETYLORNTRANSAM_RXN_p), EC 2.6.1.11
   L-Glutamate + CPD-469 => 2-KETOGLUTARATE + N-ALPHA-ACETYLORNITHINE  (plastid)

4. ARGSUCCINSYN-RXN:argininosuccinate synthetase (ARGSUCCINSYN_RXN_p), EC 6.3.4.5
   0.9 ATP + 0.1 aATP + L-CITRULLINE + L-ASPARTATE => 1.55 H+ + L-ARGININO-SUCCINATE + 0.45 bPPI + AMP + 0.55 PPi  (plastid)
   Genes: Glyma.06G171600 or Glyma.17G128600 or Glyma.05G236000

5. ARGSUCCINLYA-RXN:Argininosuccinate lyase (ARGSUCCINLYA_RXN_p), EC 4.3.2.1
   L-ARGININO-SUCCINATE => Fumarate + 0.07 H+ + 0.93 L-Arginine + 0.07 ARG  (plastid)
   Genes: Glyma.06G096700